Cardiolipin Biosynthesis CL(18:2(9Z,12Z)/18:4(6Z,9Z,12Z,15Z)/18:2(9Z,12Z)/22:5(7Z,10Z,13Z,16Z,19Z)) (SMP0217852)

Organism: Homo sapiens
Category: Metabolite Pathway / Metabolic

Description
Cardiolipin (CL) is an important component of the inner mitochondrial membrane where it constitutes about 20% of the total lipid composition. It is essential for the optimal function of numerous enzymes that are involved in mitochondrial energy metabolism (Wikipedia). Cardiolipin biosynthesis occurs mainly in the mitochondria, but there also exists an alternative synthesis route for CDP-diacylglycerol that takes place in the endoplasmic reticulum. This second route may supplement this pathway. All membrane-localized enzymes are coloured dark green in the image. First, dihydroxyacetone phosphate (or glycerone phosphate) from glycolysis is used by the cytosolic enzyme glycerol-3-phosphate dehydrogenase [NAD(+)] to synthesize sn-glycerol 3-phosphate. Second, the mitochondrial outer membrane enzyme glycerol-3-phosphate acyltransferase esterifies an acyl-group to the sn-1 position of sn-glycerol 3-phosphate to form 1-acyl-sn-glycerol 3-phosphate (lysophosphatidic acid or LPA). Third, the enzyme 1-acyl-sn-glycerol-3-phosphate acyltransferase converts LPA into phosphatidic acid (PA or 1,2-diacyl-sn-glycerol 3-phosphate) by esterifying an acyl-group to the sn-2 position of the glycerol backbone. PA is then transferred to the inner mitochondrial membrane to continue cardiolipin synthesis. Fourth, magnesium-dependent phosphatidate cytidylyltransferase catalyzes the conversion of PA into CDP-diacylglycerol. Fifth, CDP-diacylglycerol--glycerol-3-phosphate 3-phosphatidyltransferase synthesizes phosphatidylglycerophosphate (PGP). Sixth, phosphatidylglycerophosphatase and protein-tyrosine phosphatase dephosphorylates PGP to form phosphatidylglycerol (PG). Last, cardiolipin synthase catalyzes the synthesis of cardiolipin by transferring a phosphatidyl group from a second CDP-diacylglycerol to PG. It requires a divalent metal cation cofactor.

References
PMID 16678169, PMID 21173190, PMID 22409430, PMID 16460752, PMID 24549054, PMID 7772607, PMID 14702039, PMID 17974005